One subsystem of gapseq_com (YunliEricHsieh/IMIC), a genome-scale metabolic model of an organism or community that the file does not name: 44 reactions and 51 genes.
The model file names no subsystems; reactions are grouped by the subsystem or pathway that their identifiers have in BiGG, VMH, KEGG or MetaCyc, so a group may be only a fragment of its pathway.

1. Isocitrate:NADP+ oxidoreductase (decarboxylating)
   NADP-c0 + Isocitrate-c0 → CO2-c0 + 2-Oxoglutarate-c0 + NADPH-c0  (c 8)
   Genes: HLX50_07105 or HLX50_07185 or HLX50_07970 or HLX50_16125 or HLX50_19530 or HLX50_20155 or HLX50_22685 or HLX50_23205

2. Isocitrate:NADP+ oxidoreductase
   H+-c0 + Oxalosuccinate-c0 + NADPH-c0 → NADP-c0 + Isocitrate-c0  (c 8)
   Genes: HLX50_04190

3. Isocitrate:NADP+ oxidoreductase
   NADP-c0 + Isocitrate-c0 → H+-c0 + Oxalosuccinate-c0 + NADPH-c0  (c 8)
   Genes: HLX50_21030

4. oxalosuccinate carboxy-lyase (2-oxoglutarate-forming)
   H+-c0 + Oxalosuccinate-c0 → CO2-c0 + 2-Oxoglutarate-c0  (c 8)
   Genes: HLX50_06800

5. Isocitrate:NADP+ oxidoreductase
   H+-c0 + Oxalosuccinate-c0 + NADPH-c0 → D-threo-Isocitric acid-c0 + NADP-c0  (c 8)
   Genes: HLX50_04830

6. Isocitrate:NADP+ oxidoreductase (decarboxylating)
   D-threo-Isocitric acid-c0 + NADP-c0 → CO2-c0 + 2-Oxoglutarate-c0 + NADPH-c0  (c 8)
   Genes: HLX50_05380

7. Isocitrate:NADP+ oxidoreductase
   H+-c0 + Oxalosuccinate-c0 + NADPH-c0 → D-erythro-Isocitric acid-c0 + NADP-c0  (c 8)
   Genes: HLX50_05355 or HLX50_09775 or HLX50_19225

8. Isocitrate:NADP+ oxidoreductase (decarboxylating)
   D-erythro-Isocitric acid-c0 + NADP-c0 → CO2-c0 + 2-Oxoglutarate-c0 + NADPH-c0  (c 8)

9. Isocitrate:NADP+ oxidoreductase
   D-erythro-Isocitric acid-c0 + NADP-c0 → H+-c0 + Oxalosuccinate-c0 + NADPH-c0  (c 8)
   Genes: HLX50_09540 or HLX50_09810

10. Itaconate:CoA ligase (ADP-forming)
   H+-c0 + Itaconate-c0 + ATP-c0 + CoA-c0 → Itaconyl-CoA-c0 + ADP-c0 + Phosphate-c0  (c 8)

11. Itaconate:CoA ligase (ADP-forming)
   Itaconyl-CoA-c0 + ADP-c0 + Phosphate-c0 → H+-c0 + Itaconate-c0 + ATP-c0 + CoA-c0  (c 8)
   Genes: HLX50_05355 or HLX50_09775 or HLX50_10420 or HLX50_18945 or HLX50_19225

12. (S)-malate:NAD+ oxidoreductase
   H+-c0 + NADH-c0 + Oxaloacetate-c0 → L-Malate-c0 + NAD-c0  (c 8)
   Genes: HLX50_10420

13. (S)-malate:NAD+ oxidoreductase
   L-Malate-c0 + NAD-c0 → H+-c0 + NADH-c0 + Oxaloacetate-c0  (c 8)
   Genes: HLX50_22355

14. acetyl-CoA:oxaloacetate C-acetyltransferase (thioester-hydrolysing)
   Acetyl-CoA-c0 + Oxaloacetate-c0 + H2O-c0 → H+-c0 + Citrate-c0 + CoA-c0  (c 8)
   Genes: HLX50_19095 or HLX50_22650

15. citrate hydroxymutase
   Citrate-c0 → Isocitrate-c0  (c 8)

16. isocitrate hydro-lyase (cis-aconitate-forming)
   Isocitrate-c0 → cis-Aconitate-c0 + H2O-c0  (c 8)
   Genes: HLX50_10805

17. citrate hydro-lyase (cis-aconitate-forming)
   cis-Aconitate-c0 + H2O-c0 → Citrate-c0  (c 8)
   Genes: HLX50_03500

18. citrate hydro-lyase (cis-aconitate-forming)
   Citrate-c0 → cis-Aconitate-c0 + H2O-c0  (c 8)
   Genes: HLX50_01295

19. isocitrate hydro-lyase (cis-aconitate-forming)
   cis-Aconitate-c0 + H2O-c0 → Isocitrate-c0  (c 8)
   Genes: HLX50_21900

20. citrate hydroxymutase
   Isocitrate-c0 → Citrate-c0  (c 8)
   Genes: HLX50_18905

21. citrate hydroxymutase
   Citrate-c0 → D-threo-Isocitric acid-c0  (c 8)

22. Isocitrate:NADP+ oxidoreductase
   D-threo-Isocitric acid-c0 + NADP-c0 → H+-c0 + Oxalosuccinate-c0 + NADPH-c0  (c 8)
   Genes: HLX50_00330 or HLX50_10095

23. isocitrate hydro-lyase (cis-aconitate-forming)
   D-threo-Isocitric acid-c0 → cis-Aconitate-c0 + H2O-c0  (c 8)
   Genes: HLX50_09540 or HLX50_09810

24. isocitrate hydro-lyase (cis-aconitate-forming)
   cis-Aconitate-c0 + H2O-c0 → D-threo-Isocitric acid-c0  (c 8)
   Genes: HLX50_09380

25. citrate hydroxymutase
   D-threo-Isocitric acid-c0 → Citrate-c0  (c 8)
   Genes: HLX50_09710

26. citrate hydroxymutase
   Citrate-c0 → D-erythro-Isocitric acid-c0  (c 8)
   Genes: HLX50_09170

27. isocitrate hydro-lyase (cis-aconitate-forming)
   D-erythro-Isocitric acid-c0 → cis-Aconitate-c0 + H2O-c0  (c 8)
   Genes: HLX50_09600 or HLX50_20965

28. isocitrate hydro-lyase (cis-aconitate-forming)
   cis-Aconitate-c0 + H2O-c0 → D-erythro-Isocitric acid-c0  (c 8)

29. citrate hydroxymutase
   D-erythro-Isocitric acid-c0 → Citrate-c0  (c 8)

30. (S)-malate hydro-lyase (fumarate-forming)
   Fumarate-c0 + H2O-c0 → L-Malate-c0  (c 8)
   Genes: HLX50_06920

31. (S)-Malate:oxygen oxidoreductase
   L-Malate-c0 + O2-c0 → Oxaloacetate-c0 + H2O2-c0  (c 8)
   Genes: HLX50_06480

32. (S)-malate hydro-lyase (fumarate-forming)
   L-Malate-c0 → Fumarate-c0 + H2O-c0  (c 8)
   Genes: HLX50_08820 or HLX50_09600 or HLX50_19075 or HLX50_20965

33. fumarate reductase
   Menaquinol 8-c0 + Fumarate-c0 → Succinate-c0 + Menaquinone 8-c0  (c 8)
   Genes: HLX50_21105 or HLX50_22315

34. Succinate:CoA ligase (ADP-forming)
   Succinate-c0 + ATP-c0 + CoA-c0 → Succinyl-CoA-c0 + ADP-c0 + Phosphate-c0  (c 8)
   Genes: HLX50_04495 or HLX50_04930 or HLX50_19460

35. Succinate:CoA ligase (ADP-forming)
   Succinyl-CoA-c0 + ADP-c0 + Phosphate-c0 → Succinate-c0 + ATP-c0 + CoA-c0  (c 8)
   Genes: HLX50_01160

36. fumarate reductase complex (i.e. FRD, involved in anaerobic respiration, repressed in aerobic respiration)
   Ubiquinone-8-c0 + Succinate-c0 → Ubiquinol-8-c0 + Fumarate-c0  (c 8)
   Genes: HLX50_19445

37. fumarate reductase
   2-Demethylmenaquinol 8-c0 + Fumarate-c0 → 2-Demethylmenaquinone 8-c0 + Succinate-c0  (c 8)
   Genes: HLX50_21105 or HLX50_22315

38. Succinic dehydrogenase
   Succinate-c0 + Ubiquinone-6-c0 → Ubiquinol-6-c0 + Fumarate-c0  (c 8)
   Genes: HLX50_05355 or HLX50_09775 or HLX50_10420 or HLX50_18945 or HLX50_19225

39. succinate dehydrogenase (menaquinol 7:0 proton)
   Fumarate-c0 [c 8] + mql7-e0 [extracellular space] → Succinate-c0 [c 8] + Menaquinone 7-e0 [extracellular space]
   Genes: HLX50_02025

40. succinate dehydrogenase (menaquinol 7:0 proton)
   Succinate-c0 [c 8] + Menaquinone 7-e0 [extracellular space] → Fumarate-c0 [c 8] + mql7-e0 [extracellular space]
   Genes: HLX50_09540 or HLX50_09810

41. succinate dehydrogenase (methylmenaquinol 7: 0proton)
   Fumarate-c0 [c 8] + methymenaquinol 7-e0 [extracellular space] → Succinate-c0 [c 8] + methylmenaquinone 7-e0 [extracellular space]
   Genes: HLX50_02140 or HLX50_04245 or HLX50_08315

42. Malate dehydrogenase (menaquinone 8 as acceptor)
   L-Malate-c0 + Menaquinone 8-c0 → Menaquinol 8-c0 + Oxaloacetate-c0  (c 8)
   Genes: HLX50_20470

43. FAD-dependent malate dehydrogenase
   L-Malate-c0 + Ubiquinone-8-c0 → Ubiquinol-8-c0 + Oxaloacetate-c0  (c 8)
   Genes: HLX50_20470

44. MDH4
   L-Malate-c0 + Menaquinone6-c0 → Oxaloacetate-c0 + Menaquinol6-c0  (c 8)

Subsystem: TCA cycle I (prokaryotic)